Path2Models BMID000000140941: Chloroalkane and chloroalkene degradation
Organism: Clostridium tetani (strain Massachusetts / E88)
7 reactions and 7 genes.
The model assigns no subsystems; reactions are grouped by the KEGG pathway of their KEGG reaction, so a group may be only a fragment of its pathway. Arrows are two-way because the pipeline did not curate directions.

1. R05351, EC 1.1.1.-
   H(+) + NADH(2-) + acetyl-CoA(4-) ⇌ CoA + oxirane + NAD(+)  (intracellular)
   Genes: CTC_RS02065 or CTC_RS02110 or CTC_RS12445
   KEGG R05351

2. trans-3-Chloro-2-propene-1-ol:NAD+ oxidoreductase, EC 1.1.1.1
   H(+) + NADH(2-) + trans-3-Chloroallyl aldehyde ⇌ 3-chloroprop-2-en-1-ol + NAD(+)  (intracellular)
   Genes: adhE
   KEGG R05233

3. cis-3-chloro-2-propene-1-ol:NAD+ oxidoreductase, EC 1.1.1.1
   H(+) + NADH(2-) + cis-3-Chloroallyl aldehyde ⇌ cis-3-chloroprop-2-en-1-ol + NAD(+)  (intracellular)
   Genes: adhE
   KEGG R05234

4. Chloroacetaldehyde:NAD+ oxidoreductase, EC 1.2.1.-, 1.2.1.3
   2 H(+) + NADH(2-) + chloroacetate ⇌ chloroacetaldehyde + H2O + NAD(+)  (intracellular)
   Genes: CTC_RS12960
   KEGG R05286

5. R05237, EC 1.2.1.3
   H2O + trans-3-Chloroallyl aldehyde ⇌ 2 H(+) + 3-chloroacrylate  (intracellular)
   Genes: CTC_RS12960
   KEGG R05237

6. R05238, EC 1.2.1.3
   H2O + cis-3-Chloroallyl aldehyde ⇌ 2 H(+) + cis-3-Chloroacrylic acid  (intracellular)
   Genes: CTC_RS12960
   KEGG R05238

7. Chloroacetic acid halidohydrolase, EC 3.8.1.10, 3.8.1.2, 3.8.1.3, 3.8.1.9
   H(+) + glycolate + Cl(-) ⇌ chloroacetate + H2O  (intracellular)
   Genes: CTC_RS09895 or MetaCyc_GJAM_1767_MONOMER
   KEGG R05287